One subsystem of Generated by homology with MetaCyc database (JunGeng/Microbiota-D3), a genome-scale metabolic model of Enterococcus faecalis V583: 4 reactions and 5 genes.

- ATP + formate + H4PteGlun <=> ADP + FORMYL-THF-GLU-N + phosphate in the system. formate--tetrahydrofolate ligase;formate:tetrahydrofolate ligase;formyltetrahydrofolate synthetase;formate:tetrahydropteroylpolyglutamate ligase;formate-tetrahydrofolate ligase (EC 6.3.4.3), encoded by NP_815430.1.
- 5-10-METHENYL-THF-GLU-N + H2O <=> FORMYL-THF-GLU-N + H+ in the system. methenyl tetrahydrofolate cyclohydrolase;methenyltetrahydrofolate cyclohydrolase;5,10-methenyltetrahydrofolate 5-hydrolase (decyclizing);5,10-methenyl-tetrahydropteroyl-[gamma-Glu] 5-hydrolase (decyclizing) (EC 3.5.4.9), encoded by NP_814714.1.
- formate + NADP+ <=> CO2 + NADPH in the system. NADP-dependent formate dehydrogenase (EC 1.17.1.10), encoded by NP_815111.1 or NP_816201.1 or NP_816222.1.
- (-)CH2H4folate + NADP+ <=> 5-10-METHENYL-THF-GLU-N + NADPH in the system. NADP-dependent methylene tetrahydrofolate dehydrogenase;NADP+-dependent methylenetetrahydrofolate dehydrogenase;NADP-dependent methylenetetrahydrofolate dehydrogenase;5,10-methylenetetrahydrofolate:NADP+ oxidoreductase (EC 1.5.1.5), encoded by NP_814714.1.

Subsystem: reductive acetyl coenzyme A pathway I (homoacetogenic bacteria)